One subsystem of AGORA2 Streptococcus parauberis NCFD 2020, a genome-scale metabolic model of Streptococcus parauberis NCFD 2020, version 2.01: 131 reactions and 27 genes.

1. 14-methyl-hexa-decanoyl-ACP[acyl-carrier-protein] transferase, EC 2.3.1.180
   14-methyl-hexa-decanoyl-ACP + Coenzyme A <=> acyl carrier protein + fa12coa,Anteiso-C17:0 CoA Anteisoheptadecanoyl-CoA  (cytosol)
   Genes: fabD [WP_003104249.1] or fabD [SPB_RS05960]

2. 2-methylbutanoyl-CoA[acyl-carrier-protein] transferase, EC 2.3.1.180
   2-methylbutanoyl-CoA(4-) + acyl carrier protein <=> 2-methylbutanoyl-ACP,2-methylbutyryl-ACP + Coenzyme A  (cytosol)
   Genes: fabD [SPB_RS05960] or fabD [WP_003104249.1]

3. 12-methyl-tetra-decanoyl-ACP[acyl-carrier-protein] transferase, EC 2.3.1.180
   12-methyl-tetra-decanoyl-ACP + Coenzyme A <=> acyl carrier protein + fa4coa,Anteiso-C15:0 CoA Anteisopentadecanoyl-CoA  (cytosol)
   Genes: fabD [SPB_RS05960] or fabD [WP_003104249.1]

4. 2-methylpropionyl-CoA[acyl-carrier-protein] transferase, EC 2.3.1.180
   acyl carrier protein + isobutyryl-CoA(4-) <=> 2-methylpropionyl-ACP,isobutyryl-ACP + Coenzyme A  (cytosol)
   Genes: fabD [WP_003104249.1] or fabD [SPB_RS05960]

5. 14-methyl-pentadecanoyl-ACP[acyl-carrier-protein] transferase, EC 2.3.1.180
   14-methyl-pentadecanoyl-ACP + Coenzyme A <=> acyl carrier protein + fa6coa,Iso-C16:0 CoA Isohexadecanoyl-CoA  (cytosol)
   Genes: fabD [WP_003104249.1] or fabD [SPB_RS05960]

6. 15-methyl-hexa-decanoyl-ACP[acyl-carrier-protein] transferase, EC 2.3.1.180
   15-methyl-hexa-decanoyl-ACP + Coenzyme A <=> acyl carrier protein + fa11coa, Iso-C17:0 CoA Isoheptadecanoyl-CoA  (cytosol)
   Genes: fabD [SPB_RS05960] or fabD [WP_003104249.1]

7. 13-methyl-tetra-decanoyl-ACP[acyl-carrier-protein] transferase, EC 2.3.1.180
   13-methyl-tetra-decanoyl-ACP + Coenzyme A <=> acyl carrier protein + fa3coa,Iso-C15:0 CoA Isopentadecanoyl-CoA  (cytosol)
   Genes: fabD [WP_003104249.1] or fabD [SPB_RS05960]

8. 12-methyl-tridecanoyl-ACP[acyl-carrier-protein] transferase, EC 2.3.1.180
   12-methyl-tridecanoyl-ACP + Coenzyme A <=> acyl carrier protein + fa1coa,Iso-C14:0 CoA Isotetradecanoyl-CoA  (cytosol)
   Genes: fabD [SPB_RS05960] or fabD [WP_003104249.1]

9. 3-methylbutanoyl-CoA[acyl-carrier-protein] transferase, EC 2.3.1.180
   acyl carrier protein + Isovaleryl-CoA <=> 3-methylbutanoyl-ACP,isovaleryl-ACP + Coenzyme A  (cytosol)
   Genes: fabD [SPB_RS05960] or fabD [WP_003104249.1]

10. hexadecanoyl-ACP[acyl-carrier-protein] transferase, EC 2.3.1.180
   Coenzyme A + Palmitoyl-ACP (n-C16:0ACP) <=> acyl carrier protein + Palmitoyl-CoA (n-C16:0CoA)  (cytosol)
   Genes: fabD [SPB_RS05960] or fabD [WP_003104249.1]

11. stearyl-ACP[acyl-carrier-protein] transferase, EC 2.3.1.180
   Coenzyme A + Octadecanoyl-ACP (n-C18:0ACP) <=> acyl carrier protein + Stearoyl-CoA (n-C18:0CoA)  (cytosol)
   Genes: fabD [WP_003104249.1] or fabD [SPB_RS05960]

12. tetradecanoyl-ACP[acyl-carrier-protein] transferase, EC 2.3.1.180
   Coenzyme A + Myristoyl-ACP (n-C14:0ACP) <=> acyl carrier protein + Tetradecanoyl-CoA (n-C14:0CoA)  (cytosol)
   Genes: fabD [SPB_RS05960] or fabD [WP_003104249.1]

13. myristoyl-1-acylglycerol-3-phosphate O-acyltransferase, EC 2.3.1.51
   1-tetradecanoyl-sn-glycerol 3-phosphate + Tetradecanoyl-CoA (n-C14:0CoA) => Coenzyme A + 1,2-ditetradecanoyl-sn-glycerol 3-phosphate  (cytosol)
   Genes: SPB_RS04600 or SPB_RS04600 [WP_003103832.1]

14. CDP-diacylglycerol synthetase (n-C14:0), EC 2.7.7.41
   CTP + proton + 1,2-ditetradecanoyl-sn-glycerol 3-phosphate => CDP-1,2-ditetradecanoylglycerol + Diphosphate  (cytosol)
   Genes: SPB_RS08395 [WP_003104075.1] or SPB_RS08395

15. Phosphatidylglycerol synthase (n-C14:0), EC 2.7.8.5
   CDP-1,2-ditetradecanoylglycerol + Glycerol 3-phosphate => CMP + proton + Phosphatidylglycerophosphate (ditetradecanoyl, n-C14:0)  (cytosol)
   Genes: pgsA [WP_003105484.1] or pgsA [SPB_RS10040]

16. phosphatidylglycerol phosphate phosphatase (n-C14:0), EC 3.1.3.27
   Water + Phosphatidylglycerophosphate (ditetradecanoyl, n-C14:0) => Phosphatidylglycerol (ditetradecanoyl, n-C14:0) + hydrogenphosphate  (cytosol)
   Genes: SPB_RS08850 [WP_003104794.1]

17. myristoyl-cardiolipin synthase, EC 2.7.8.-
   2 Phosphatidylglycerol (ditetradecanoyl, n-C14:0) <=> cardiolipin (tetratetradecanoyl, n-C14:0) + Glycerol  (cytosol)
   Genes: cls [SPB_RS02935]

18. palmitoyl-cardiolipin synthase, EC 2.7.8.-
   2 Phosphatidylglycerol (dihexadecanoyl, n-C16:0) <=> cardiolipin (tetrahexadecanoyl, n-C16:0) + Glycerol  (cytosol)
   Genes: cls [SPB_RS02935]

19. stearoyl-cardiolipin synthase, EC 2.7.8.-
   2 Phosphatidylglycerol (dioctadecanoyl, n-C18:0) <=> cardiolipin (tetraoctadecanoyl, n-C18:0) + Glycerol  (cytosol)
   Genes: cls [SPB_RS02935]

20. anteisopentadecanoyl-cardiolipin synthase, EC 2.7.8.-
   2 Phosphatidylglycerol (12-methyl-tetradecanoyl, anteiso-C15) <=> cardiolipin (12-methyl-tetradecanoyl, anteiso-C15) + Glycerol  (cytosol)
   Genes: cls [SPB_RS02935]

21. anteisoheptadecanoyl-cardiolipin synthase, EC 2.7.8.-
   2 Phosphatidylglycerol (14-methyl-hexadecanoyl, anteiso-C17) <=> cardiolipin (14-methyl-hexadecanoyl, anteiso-C17) + Glycerol  (cytosol)
   Genes: cls [SPB_RS02935]

22. isotetradecanoyl-cardiolipin synthase, EC 2.7.8.-
   2 Phosphatidylglycerol (12-methyltridecanoyl, iso-C14) <=> cardiolipin (12-methyl-tridecanoyl, iso-C14) + Glycerol  (cytosol)
   Genes: cls [SPB_RS02935]

23. isopentadecanoyl-cardiolipin synthase, EC 2.7.8.-
   2 Phosphatidylglycerol (13-methyltetradecanoyl, iso-C15) <=> cardiolipin (13-methyl-tetradecanoyl, iso-C15) + Glycerol  (cytosol)
   Genes: cls [SPB_RS02935]

24. isohexadecanoyl-cardiolipin synthase, EC 2.7.8.-
   2 Phosphatidylglycerol (14-methylpentadecanoyl, iso-C16) <=> cardiolipin (14-methyl-pentadecanoyl, iso-C16) + Glycerol  (cytosol)
   Genes: cls [SPB_RS02935]

25. isoheptadecanoyl-cardiolipin synthase, EC 2.7.8.-
   2 Phosphatidylglycerol (15-methyl-hexadecanoyl, iso-C17) <=> cardiolipin (15-methyl-hexadecanoyl, iso-C17) + Glycerol  (cytosol)
   Genes: cls [SPB_RS02935]

26. Glycerol Kinase, EC 2.7.1.30
   ATP + Glycerol => ADP + Glycerol 3-phosphate + proton  (cytosol)
   Genes: glpK [WP_003105149.1] or glpK [SPB_RS05725]

27. glycerol-3-phosphate acyltransferase (C12:0), EC 2.3.1.15
   Dodecanoyl-ACP (n-C12:0ACP) + Glycerol 3-phosphate => 1-acyl-sn-glycerol 3-phosphate(2-) + acyl carrier protein  (cytosol)
   Genes: plsY [WP_037621334.1] or (plsY [SPB_RS03560] and plsX [SPB_RS09745])

28. 1-tetradecanoyl-sn-glycerol 3-phosphate O-acyltransferase (n-C12:0), EC 2.3.1.51
   1-acyl-sn-glycerol 3-phosphate(2-) + Dodecanoyl-ACP (n-C12:0ACP) => acyl carrier protein + 1,2-didodecanoyl-sn-glycerol 3-phosphate  (cytosol)
   Genes: SPB_RS04600 or SPB_RS04600 [WP_003103832.1]

29. CDP-diacylglycerol synthetase (n-C12:0), EC 2.7.7.41
   CTP + proton + 1,2-didodecanoyl-sn-glycerol 3-phosphate => CDP-1,2-didodecanoylglycerol + Diphosphate  (cytosol)
   Genes: SPB_RS08395 or SPB_RS08395 [WP_003104075.1]

30. Phosphatidylglycerol synthase (n-C12:0), EC 2.7.8.5
   CDP-1,2-didodecanoylglycerol + Glycerol 3-phosphate => CMP + proton + Phosphatidylglycerophosphate (didodecanoyl, n-C12:0)  (cytosol)
   Genes: pgsA [SPB_RS10040] or pgsA [WP_003105484.1]

31. phosphatidylglycerol phosphate phosphatase (n-C14:0), EC 3.1.3.27
   Water + Phosphatidylglycerophosphate (didodecanoyl, n-C12:0) => Phosphatidylglycerol (didodecanoyl, n-C12:0) + hydrogenphosphate  (cytosol)
   Genes: SPB_RS08850 [WP_003104794.1]

32. glycerol-3-phosphate acyltransferase (C14:0), EC 2.3.1.15
   Glycerol 3-phosphate + Myristoyl-ACP (n-C14:0ACP) => 1-tetradecanoyl-sn-glycerol 3-phosphate + acyl carrier protein  (cytosol)
   Genes: plsY [WP_037621334.1] or (plsY [SPB_RS03560] and plsX [SPB_RS09745])

33. 1-tetradecanoyl-sn-glycerol 3-phosphate O-acyltransferase (n-C14:0), EC 2.3.1.51
   1-tetradecanoyl-sn-glycerol 3-phosphate + Myristoyl-ACP (n-C14:0ACP) => acyl carrier protein + 1,2-ditetradecanoyl-sn-glycerol 3-phosphate  (cytosol)
   Genes: SPB_RS04600 [WP_003103832.1] or SPB_RS04600

34. glycerol-3-phosphate acyltransferase (C14:1), EC 2.3.1.15
   Glycerol 3-phosphate + cis-tetradec-7-enoyl-[acyl-carrier protein] (n-C14:1) => 1-tetradec-7-enoyl-sn-glycerol 3-phosphate + acyl carrier protein  (cytosol)
   Genes: plsY [WP_037621334.1] or (plsY [SPB_RS03560] and plsX [SPB_RS09745])

35. 1-tetradec-7-enoyl-sn-glycerol 3-phosphate O-acyltransferase (n-C14:1), EC 2.3.1.51
   1-tetradec-7-enoyl-sn-glycerol 3-phosphate + cis-tetradec-7-enoyl-[acyl-carrier protein] (n-C14:1) => acyl carrier protein + 1,2-ditetradec-7-enoyl-sn-glycerol 3-phosphate  (cytosol)
   Genes: SPB_RS04600 or SPB_RS04600 [WP_003103832.1]

36. CDP-diacylglycerol synthetase (n-C14:1), EC 2.7.7.41
   CTP + proton + 1,2-ditetradec-7-enoyl-sn-glycerol 3-phosphate => CDP-1,2-ditetradec-7-enoylglycerol + Diphosphate  (cytosol)
   Genes: SPB_RS08395 or SPB_RS08395 [WP_003104075.1]

37. Phosphatidylglycerol synthase (n-C14:1), EC 2.7.8.5
   CDP-1,2-ditetradec-7-enoylglycerol + Glycerol 3-phosphate => CMP + proton + Phosphatidylglycerophosphate (ditetradec-7-enoyl, n-C14:1)  (cytosol)
   Genes: pgsA [SPB_RS10040] or pgsA [WP_003105484.1]

38. phosphatidylglycerol phosphate phosphatase (n-C14:1), EC 3.1.3.27
   Water + Phosphatidylglycerophosphate (ditetradec-7-enoyl, n-C14:1) => Phosphatidylglycerol (ditetradec-7-enoyl, n-C14:1) + hydrogenphosphate  (cytosol)
   Genes: SPB_RS08850 [WP_003104794.1]

39. glycerol-3-phosphate acyltransferase (C16:0), EC 2.3.1.15
   Glycerol 3-phosphate + Palmitoyl-ACP (n-C16:0ACP) => 1-hexadecanoyl-sn-glycerol 3-phosphate + acyl carrier protein  (cytosol)
   Genes: plsY [WP_037621334.1] or (plsY [SPB_RS03560] and plsX [SPB_RS09745])

40. palmitoyl-1-acylglycerol-3-phosphate O-acyltransferase, EC 2.3.1.51
   1-hexadecanoyl-sn-glycerol 3-phosphate + Palmitoyl-CoA (n-C16:0CoA) => Coenzyme A + 1,2-dihexadecanoyl-sn-glycerol 3-phosphate  (cytosol)
   Genes: SPB_RS04600 [WP_003103832.1] or SPB_RS04600

41. CDP-diacylglycerol synthetase (n-C16:0), EC 2.7.7.41
   CTP + proton + 1,2-dihexadecanoyl-sn-glycerol 3-phosphate => CDP-1,2-dihexadecanoylglycerol + Diphosphate  (cytosol)
   Genes: SPB_RS08395 or SPB_RS08395 [WP_003104075.1]

42. Phosphatidylglycerol synthase (n-C16:0), EC 2.7.8.5
   CDP-1,2-dihexadecanoylglycerol + Glycerol 3-phosphate => CMP + proton + Phosphatidylglycerophosphate (dihexadecanoyl, n-C16:0)  (cytosol)
   Genes: pgsA [WP_003105484.1] or pgsA [SPB_RS10040]

43. phosphatidylglycerol phosphate phosphatase (n-C16:0), EC 3.1.3.27
   Water + Phosphatidylglycerophosphate (dihexadecanoyl, n-C16:0) => Phosphatidylglycerol (dihexadecanoyl, n-C16:0) + hydrogenphosphate  (cytosol)
   Genes: SPB_RS08850 [WP_003104794.1]

44. 1-hexadecanoyl-sn-glycerol 3-phosphate O-acyltransferase (n-C16:0), EC 2.3.1.51
   1-hexadecanoyl-sn-glycerol 3-phosphate + Palmitoyl-ACP (n-C16:0ACP) => acyl carrier protein + 1,2-dihexadecanoyl-sn-glycerol 3-phosphate  (cytosol)
   Genes: SPB_RS04600 or SPB_RS04600 [WP_003103832.1]

45. glycerol-3-phosphate acyltransferase (C16:1), EC 2.3.1.15
   Glycerol 3-phosphate + cis-hexadec-9-enoyl-[acyl-carrier protein] (n-C16:1) => 1-hexadec-9-enoyl-sn-glycerol 3-phosphate + acyl carrier protein  (cytosol)
   Genes: plsY [WP_037621334.1] or (plsX [SPB_RS09745] and plsY [SPB_RS03560])

46. 1-hexadec-7-enoyl-sn-glycerol 3-phosphate O-acyltransferase (n-C16:1), EC 2.3.1.51
   1-hexadec-9-enoyl-sn-glycerol 3-phosphate + cis-hexadec-9-enoyl-[acyl-carrier protein] (n-C16:1) => acyl carrier protein + 1,2-dihexadec-9-enoyl-sn-glycerol 3-phosphate  (cytosol)
   Genes: SPB_RS04600 or SPB_RS04600 [WP_003103832.1]

47. CDP-diacylglycerol synthetase (n-C16:1), EC 2.7.7.41
   CTP + proton + 1,2-dihexadec-9-enoyl-sn-glycerol 3-phosphate => CDP-1,2-dihexadec-9-enoylglycerol + Diphosphate  (cytosol)
   Genes: SPB_RS08395 or SPB_RS08395 [WP_003104075.1]

48. Phosphatidylglycerol synthase (n-C16:1), EC 2.7.8.5
   CDP-1,2-dihexadec-9-enoylglycerol + Glycerol 3-phosphate => CMP + proton + Phosphatidylglycerophosphate (dihexadec-9-enoyl, n-C16:1)  (cytosol)
   Genes: pgsA [SPB_RS10040] or pgsA [WP_003105484.1]

49. phosphatidylglycerol phosphate phosphatase (n-C16:1), EC 3.1.3.27
   Water + Phosphatidylglycerophosphate (dihexadec-9-enoyl, n-C16:1) => Phosphatidylglycerol (dihexadec-9-enoyl, n-C16:1) + hydrogenphosphate  (cytosol)
   Genes: SPB_RS08850 [WP_003104794.1]

50. glycerol-3-phosphate acyltransferase (C18:0), EC 2.3.1.15
   Glycerol 3-phosphate + Octadecanoyl-ACP (n-C18:0ACP) => 1-octadecanoyl-sn-glycerol 3-phosphate + acyl carrier protein  (cytosol)
   Genes: plsY [WP_037621334.1] or (plsX [SPB_RS09745] and plsY [SPB_RS03560])

51. stearoyl-1-acylglycerol-3-phosphate O-acyltransferase, EC 2.3.1.51
   1-octadecanoyl-sn-glycerol 3-phosphate + Stearoyl-CoA (n-C18:0CoA) => Coenzyme A + 1,2-dioctadecanoyl-sn-glycerol 3-phosphate  (cytosol)
   Genes: SPB_RS04600 or SPB_RS04600 [WP_003103832.1]

52. CDP-diacylglycerol synthetase (n-C18:0), EC 2.7.7.41
   CTP + proton + 1,2-dioctadecanoyl-sn-glycerol 3-phosphate => CDP-1,2-dioctadecanoylglycerol + Diphosphate  (cytosol)
   Genes: SPB_RS08395 or SPB_RS08395 [WP_003104075.1]

53. Phosphatidylglycerol synthase (n-C18:0), EC 2.7.8.5
   CDP-1,2-dioctadecanoylglycerol + Glycerol 3-phosphate => CMP + proton + Phosphatidylglycerophosphate (dioctadecanoyl, n-C18:0)  (cytosol)
   Genes: pgsA [WP_003105484.1] or pgsA [SPB_RS10040]

54. phosphatidylglycerol phosphate phosphatase (n-C18:0), EC 3.1.3.27
   Water + Phosphatidylglycerophosphate (dioctadecanoyl, n-C18:0) => Phosphatidylglycerol (dioctadecanoyl, n-C18:0) + hydrogenphosphate  (cytosol)
   Genes: SPB_RS08850 [WP_003104794.1]

55. Phosphatidylserine syntase (n-C18:0), EC 2.7.8.8
   CDP-1,2-dioctadecanoylglycerol + L-serine => CMP + proton + phosphatidylserine (dioctadecanoyl, n-C18:0)  (cytosol)

56. Phosphatidylserine decarboxylase (n-C18:0), EC 4.1.1.65
   proton + phosphatidylserine (dioctadecanoyl, n-C18:0) => Carbon dioxide + phosphatidylethanolamine (dioctadecanoyl, n-C18:0)  (cytosol)

57. 1-octadecanoyl-sn-glycerol 3-phosphate O-acyltransferase (n-C18:0), EC 2.3.1.51
   1-octadecanoyl-sn-glycerol 3-phosphate + Octadecanoyl-ACP (n-C18:0ACP) => acyl carrier protein + 1,2-dioctadecanoyl-sn-glycerol 3-phosphate  (cytosol)
   Genes: SPB_RS04600 or SPB_RS04600 [WP_003103832.1]

58. glycerol-3-phosphate acyltransferase (C18:1), EC 2.3.1.15
   Glycerol 3-phosphate + cis-octadec-11-enoyl-[acyl-carrier protein] (n-C18:1) => 1-octadec-11-enoyl-sn-glycerol 3-phosphate + acyl carrier protein  (cytosol)
   Genes: plsY [WP_037621334.1] or (plsX [SPB_RS09745] and plsY [SPB_RS03560])

59. 1-octadec-7-enoyl-sn-glycerol 3-phosphate O-acyltransferase (n-C18:1), EC 2.3.1.51
   1-octadec-11-enoyl-sn-glycerol 3-phosphate + cis-octadec-11-enoyl-[acyl-carrier protein] (n-C18:1) => acyl carrier protein + 1,2-dioctadec-11-enoyl-sn-glycerol 3-phosphate  (cytosol)
   Genes: SPB_RS04600 [WP_003103832.1] or SPB_RS04600

60. CDP-diacylglycerol synthetase (n-C18:1), EC 2.7.7.41
   CTP + proton + 1,2-dioctadec-11-enoyl-sn-glycerol 3-phosphate => CDP-1,2-dioctadec-11-enoylglycerol + Diphosphate  (cytosol)
   Genes: SPB_RS08395 [WP_003104075.1] or SPB_RS08395

61. Phosphatidylglycerol synthase (n-C18:1), EC 2.7.8.5
   CDP-1,2-dioctadec-11-enoylglycerol + Glycerol 3-phosphate => CMP + proton + Phosphatidylglycerophosphate (dioctadec-11-enoyl, n-C18:1)  (cytosol)
   Genes: pgsA [WP_003105484.1] or pgsA [SPB_RS10040]

62. phosphatidylglycerol phosphate phosphatase (n-C18:1), EC 3.1.3.27
   Water + Phosphatidylglycerophosphate (dioctadec-11-enoyl, n-C18:1) => Phosphatidylglycerol (dioctadec-11-enoyl, n-C18:1) + hydrogenphosphate  (cytosol)
   Genes: SPB_RS08850 [WP_003104794.1]

63. anteisopentadecanoyl-glycerol-3-phosphate O-acyltransferase, EC 2.3.1.15
   fa4coa,Anteiso-C15:0 CoA Anteisopentadecanoyl-CoA + Glycerol 3-phosphate + proton => 1-anteisopentadecanoyl-sn-glycerol 3-phosphate (12-methyl-tetradecanoyl, anteiso-C15) + Coenzyme A  (cytosol)
   Genes: plsY [WP_037621334.1] or (plsX [SPB_RS09745] and plsY [SPB_RS03560])

64. anteisopentadecanoyl-1-acylglycerol-3-phosphate O-acyltransferase, EC 2.3.1.51
   1-anteisopentadecanoyl-sn-glycerol 3-phosphate (12-methyl-tetradecanoyl, anteiso-C15) + fa4coa,Anteiso-C15:0 CoA Anteisopentadecanoyl-CoA => Coenzyme A + proton + 1,2-dianteisopentadecanoyl-sn-glycerol 3-phosphate (12-methyl-tetradecanoyl, anteiso-C15)  (cytosol)
   Genes: SPB_RS04600 or SPB_RS04600 [WP_003103832.1]

65. anteisopentadecanoyl-phosphatidate cytidylyltransferase, EC 2.7.7.41
   CTP + proton + 1,2-dianteisopentadecanoyl-sn-glycerol 3-phosphate (12-methyl-tetradecanoyl, anteiso-C15) => CDP-1,2-dianteisopentadecanoylglycerol (12-methyl-tetradecanoyl, anteiso-C15) + Diphosphate  (cytosol)
   Genes: SPB_RS08395 [WP_003104075.1] or SPB_RS08395

66. anteisopentadecanoyl-CDPdiacylglycerolsn-glycerol-3-phosphate 3-phosphatidyltransferase, EC 2.7.8.5
   CDP-1,2-dianteisopentadecanoylglycerol (12-methyl-tetradecanoyl, anteiso-C15) + Glycerol 3-phosphate => CMP + proton + Phosphatidylglycerophosphate (12-methyl-tetradecanoyl, anteiso-C15)  (cytosol)
   Genes: pgsA [SPB_RS10040] or pgsA [WP_003105484.1]

67. anteisopentadecanoyl-Phosphatidylglycerophosphate phosphohydrolase, EC 3.1.3.27
   Water + Phosphatidylglycerophosphate (12-methyl-tetradecanoyl, anteiso-C15) => Phosphatidylglycerol (12-methyl-tetradecanoyl, anteiso-C15) + hydrogenphosphate  (cytosol)
   Genes: SPB_RS08850 [WP_003104794.1]

68. anteisoheptadecanoyl-glycerol-3-phosphate O-acyltransferase, EC 2.3.1.15
   fa12coa,Anteiso-C17:0 CoA Anteisoheptadecanoyl-CoA + Glycerol 3-phosphate => 1-anteisoheptadecanoyl-sn-glycerol 3-phosphate (14-methyl-hexadecanoyl, anteiso-C17) + Coenzyme A  (cytosol)
   Genes: plsY [WP_037621334.1] or (plsY [SPB_RS03560] and plsX [SPB_RS09745])

69. anteisoheptadecanoyl-1-acylglycerol-3-phosphate O-acyltransferase, EC 2.3.1.51
   1-anteisoheptadecanoyl-sn-glycerol 3-phosphate (14-methyl-hexadecanoyl, anteiso-C17) + fa12coa,Anteiso-C17:0 CoA Anteisoheptadecanoyl-CoA => Coenzyme A + 1,2-dianteisoheptadecanoyl-sn-glycerol 3-phosphate (14-methyl-hexadecanoyl, anteiso-C17)  (cytosol)
   Genes: SPB_RS04600 or SPB_RS04600 [WP_003103832.1]

70. anteisoheptadecanoyl-phosphatidate cytidylyltransferase, EC 2.7.7.41
   CTP + proton + 1,2-dianteisoheptadecanoyl-sn-glycerol 3-phosphate (14-methyl-hexadecanoyl, anteiso-C17) => CDP-1,2-dianteisoheptadecanoylglycerol (14-methyl-hexadecanoyl, anteiso-C17) + Diphosphate  (cytosol)
   Genes: SPB_RS08395 [WP_003104075.1] or SPB_RS08395

71. anteisoheptadecanoyl-CDPdiacylglycerolsn-glycerol-3-phosphate 3-phosphatidyltransferase, EC 2.7.8.5
   CDP-1,2-dianteisoheptadecanoylglycerol (14-methyl-hexadecanoyl, anteiso-C17) + Glycerol 3-phosphate => CMP + proton + Phosphatidylglycerophosphate (14-methyl-hexadecanoyl, anteiso-C17)  (cytosol)
   Genes: pgsA [WP_003105484.1] or pgsA [SPB_RS10040]

72. anteisoheptadecanoyl-Phosphatidylglycerophosphate phosphohydrolase, EC 3.1.3.27
   Water + Phosphatidylglycerophosphate (14-methyl-hexadecanoyl, anteiso-C17) => Phosphatidylglycerol (14-methyl-hexadecanoyl, anteiso-C17) + hydrogenphosphate  (cytosol)
   Genes: SPB_RS08850 [WP_003104794.1]

73. anteisoheptadecanoyl-CDPdiacylglycerol-serine O-phosphatidyltransferase, EC 2.7.8.8
   CDP-1,2-dianteisoheptadecanoylglycerol (14-methyl-hexadecanoyl, anteiso-C17) + L-serine => CMP + proton + Phosphatidylserine (14-methyl-hexadecanoyl, anteiso-C17)  (cytosol)

74. anteisoheptadecanoyl-phosphatidylserine decarboxylase, EC 4.1.1.65
   proton + Phosphatidylserine (14-methyl-hexadecanoyl, anteiso-C17) => Carbon dioxide + Phosphatidylethanolamine (14-methyl-hexadecanoyl, anteiso-C17)  (cytosol)

75. anteisoheptadecanoyl-phosphatidic acid phosphatase, EC 3.1.3.4
   Water + 1,2-dianteisoheptadecanoyl-sn-glycerol 3-phosphate (14-methyl-hexadecanoyl, anteiso-C17) => 1,2-Dianteisoheptadecanoyl-sn-glycerol + hydrogenphosphate  (cytosol)

76. anteisoheptadecanoyl-UDP-glucosyltransferase (monoglucosyl)
   1,2-Dianteisoheptadecanoyl-sn-glycerol + UDPglucose <=> proton + Monoglucosyl-1,2 dianteisoheptadecanoylglycerol + UDP  (cytosol)

77. anteisoheptadecanoyl-UDP-glucosyltransferase (diglucosyl)
   Monoglucosyl-1,2 dianteisoheptadecanoylglycerol + UDPglucose <=> Diglucosyl-1,2 dianteisoheptadecanoylglycerol + proton + UDP  (cytosol)

78. anteisoheptadecanoyl-Diacylglycerol kinase, EC 2.7.1.107
   1,2-Dianteisoheptadecanoyl-sn-glycerol + ATP => ADP + proton + 1,2-dianteisoheptadecanoyl-sn-glycerol 3-phosphate (14-methyl-hexadecanoyl, anteiso-C17)  (cytosol)
   Genes: SPB_RS10615 [WP_003104256.1] or SPB_RS00225 or SPB_RS01150 [WP_003105693.1] or SPB_RS02895 [WP_003104835.1]

79. isotetradecanoyl-glycerol-3-phosphate O-acyltransferase, EC 2.3.1.15
   Glycerol 3-phosphate + proton + fa1coa,Iso-C14:0 CoA Isotetradecanoyl-CoA => 1-isotetradecanoyl-sn-glycerol 3-phosphate (12-methyl-tridecanoyl, iso-C14) + Coenzyme A  (cytosol)
   Genes: plsY [WP_037621334.1] or (plsY [SPB_RS03560] and plsX [SPB_RS09745])

80. isotetradecanoyl-1-acylglycerol-3-phosphate O-acyltransferase, EC 2.3.1.51
   1-isotetradecanoyl-sn-glycerol 3-phosphate (12-methyl-tridecanoyl, iso-C14) + fa1coa,Iso-C14:0 CoA Isotetradecanoyl-CoA => Coenzyme A + proton + 1,2-diisotetradecanoyl-sn-glycerol 3-phosphate (12-methyl-tridecanoyl, iso-C14)  (cytosol)
   Genes: SPB_RS04600 [WP_003103832.1] or SPB_RS04600

81. isotetradecanoyl-phosphatidate cytidylyltransferase, EC 2.7.7.41
   CTP + proton + 1,2-diisotetradecanoyl-sn-glycerol 3-phosphate (12-methyl-tridecanoyl, iso-C14) => CDP-1,2-diisotetradecanoylglycerol (12-methyl-tridecanoyl, iso-C14) + Diphosphate  (cytosol)
   Genes: SPB_RS08395 [WP_003104075.1] or SPB_RS08395

82. isotetradecanoyl-CDPdiacylglycerolsn-glycerol-3-phosphate 3-phosphatidyltransferase, EC 2.7.8.5
   CDP-1,2-diisotetradecanoylglycerol (12-methyl-tridecanoyl, iso-C14) + Glycerol 3-phosphate => CMP + proton + Phosphatidylglycerophosphate (12-methyltridecanoyl, iso-C14)  (cytosol)
   Genes: pgsA [WP_003105484.1] or pgsA [SPB_RS10040]

83. isotetradecanoyl-Phosphatidylglycerophosphate phosphohydrolase, EC 3.1.3.27
   Water + Phosphatidylglycerophosphate (12-methyltridecanoyl, iso-C14) => Phosphatidylglycerol (12-methyltridecanoyl, iso-C14) + hydrogenphosphate  (cytosol)
   Genes: SPB_RS08850 [WP_003104794.1]

84. isopentadecanoyl-glycerol-3-phosphate O-acyltransferase, EC 2.3.1.15
   Glycerol 3-phosphate + proton + fa3coa,Iso-C15:0 CoA Isopentadecanoyl-CoA => 1-isopentadecanoyl-sn-glycerol 3-phosphate (13-methyl-tetradecanoyl, iso-C15) + Coenzyme A  (cytosol)
   Genes: plsY [WP_037621334.1] or (plsY [SPB_RS03560] and plsX [SPB_RS09745])

85. isopentadecanoyl-1-acylglycerol-3-phosphate O-acyltransferase, EC 2.3.1.51
   1-isopentadecanoyl-sn-glycerol 3-phosphate (13-methyl-tetradecanoyl, iso-C15) + fa3coa,Iso-C15:0 CoA Isopentadecanoyl-CoA => Coenzyme A + proton + 1,2-diisopentadecanoyl-sn-glycerol 3-phosphate (13-methyl-tetradecanoyl, iso-C15)  (cytosol)
   Genes: SPB_RS04600 or SPB_RS04600 [WP_003103832.1]

86. isopentadecanoyl-phosphatidate cytidylyltransferase, EC 2.7.7.41
   CTP + proton + 1,2-diisopentadecanoyl-sn-glycerol 3-phosphate (13-methyl-tetradecanoyl, iso-C15) => CDP-1,2-diisopentadecanoylglycerol (13-methyl-tetradecanoyl, iso-C15) + Diphosphate  (cytosol)
   Genes: SPB_RS08395 [WP_003104075.1] or SPB_RS08395

87. isopentadecanoyl-CDPdiacylglycerolsn-glycerol-3-phosphate 3-phosphatidyltransferase, EC 2.7.8.5
   CDP-1,2-diisopentadecanoylglycerol (13-methyl-tetradecanoyl, iso-C15) + Glycerol 3-phosphate => CMP + proton + Phosphatidylglycerophosphate (13-methyltetradecanoyl, iso-C15)  (cytosol)
   Genes: pgsA [WP_003105484.1] or pgsA [SPB_RS10040]

88. isopentadecanoyl-Phosphatidylglycerophosphate phosphohydrolase, EC 3.1.3.27
   Water + Phosphatidylglycerophosphate (13-methyltetradecanoyl, iso-C15) => Phosphatidylglycerol (13-methyltetradecanoyl, iso-C15) + hydrogenphosphate  (cytosol)
   Genes: SPB_RS08850 [WP_003104794.1]

89. isohexadecanoyl-glycerol-3-phosphate O-acyltransferase, EC 2.3.1.15
   Glycerol 3-phosphate + proton + fa6coa,Iso-C16:0 CoA Isohexadecanoyl-CoA => 1-isohexadecanoyl-sn-glycerol 3-phosphate (14-methyl-pentadecanoyl, iso-C16) + Coenzyme A  (cytosol)
   Genes: plsY [WP_037621334.1] or (plsY [SPB_RS03560] and plsX [SPB_RS09745])

90. isohexadecanoyl-1-acylglycerol-3-phosphate O-acyltransferase, EC 2.3.1.51
   1-isohexadecanoyl-sn-glycerol 3-phosphate (14-methyl-pentadecanoyl, iso-C16) + fa6coa,Iso-C16:0 CoA Isohexadecanoyl-CoA => Coenzyme A + proton + 1,2-diisohexadecanoyl-sn-glycerol 3-phosphate (14-methyl-pentadecanoyl, iso-C16)  (cytosol)
   Genes: SPB_RS04600 [WP_003103832.1] or SPB_RS04600

91. isohexadecanoyl-phosphatidate cytidylyltransferase, EC 2.7.7.41
   CTP + proton + 1,2-diisohexadecanoyl-sn-glycerol 3-phosphate (14-methyl-pentadecanoyl, iso-C16) => CDP-1,2-diisohexadecanoylglycerol (14-methyl-pentadecanoyl, iso-C16) + Diphosphate  (cytosol)
   Genes: SPB_RS08395 [WP_003104075.1] or SPB_RS08395

92. isohexadecanoyl-CDPdiacylglycerolsn-glycerol-3-phosphate 3-phosphatidyltransferase, EC 2.7.8.5
   CDP-1,2-diisohexadecanoylglycerol (14-methyl-pentadecanoyl, iso-C16) + Glycerol 3-phosphate => CMP + proton + Phosphatidylglycerophosphate (14-methylpentadecanoyl, iso-C16)  (cytosol)
   Genes: pgsA [WP_003105484.1] or pgsA [SPB_RS10040]

93. isohexadecanoyl-Phosphatidylglycerophosphate phosphohydrolase, EC 3.1.3.27
   Water + Phosphatidylglycerophosphate (14-methylpentadecanoyl, iso-C16) => Phosphatidylglycerol (14-methylpentadecanoyl, iso-C16) + hydrogenphosphate  (cytosol)
   Genes: SPB_RS08850 [WP_003104794.1]

94. isoheptadecanoyl-glycerol-3-phosphate O-acyltransferase, EC 2.3.1.15
   Glycerol 3-phosphate + fa11coa, Iso-C17:0 CoA Isoheptadecanoyl-CoA => 1-isoheptadecanoyl-sn-glycerol 3-phosphate (15-methyl-hexadecanoyl, iso-C17) + Coenzyme A  (cytosol)
   Genes: plsY [WP_037621334.1] or (plsX [SPB_RS09745] and plsY [SPB_RS03560])

95. isoheptadecanoyl-1-acylglycerol-3-phosphate O-acyltransferase, EC 2.3.1.51
   1-isoheptadecanoyl-sn-glycerol 3-phosphate (15-methyl-hexadecanoyl, iso-C17) + fa11coa, Iso-C17:0 CoA Isoheptadecanoyl-CoA => Coenzyme A + 1,2-diisoheptadecanoyl-sn-glycerol 3-phosphate (15-methyl-hexadecanoyl, iso-C17)  (cytosol)
   Genes: SPB_RS04600 or SPB_RS04600 [WP_003103832.1]

96. isoheptadecanoyl-phosphatidate cytidylyltransferase, EC 2.7.7.41
   CTP + proton + 1,2-diisoheptadecanoyl-sn-glycerol 3-phosphate (15-methyl-hexadecanoyl, iso-C17) => CDP-1,2-diisoheptadecanoylglycerol (15-methyl-hexadecanoyl, iso-C17) + Diphosphate  (cytosol)
   Genes: SPB_RS08395 [WP_003104075.1] or SPB_RS08395

97. isoheptadecanoyl-CDPdiacylglycerolsn-glycerol-3-phosphate 3-phosphatidyltransferase, EC 2.7.8.5
   CDP-1,2-diisoheptadecanoylglycerol (15-methyl-hexadecanoyl, iso-C17) + Glycerol 3-phosphate => CMP + proton + Phosphatidylglycerophosphate (15-methyl-hexadecanoyl, iso-C17)  (cytosol)
   Genes: pgsA [SPB_RS10040] or pgsA [WP_003105484.1]

98. isoheptadecanoyl-Phosphatidylglycerophosphate phosphohydrolase, EC 3.1.3.27
   Water + Phosphatidylglycerophosphate (15-methyl-hexadecanoyl, iso-C17) => Phosphatidylglycerol (15-methyl-hexadecanoyl, iso-C17) + hydrogenphosphate  (cytosol)
   Genes: SPB_RS08850 [WP_003104794.1]

99. isoheptadecanoyl-CDPdiacylglycerol-serine O-phosphatidyltransferase, EC 2.7.8.8
   CDP-1,2-diisoheptadecanoylglycerol (15-methyl-hexadecanoyl, iso-C17) + L-serine => CMP + proton + Phosphatidylserine (15-methyl-hexadecanoyl, iso-C17)  (cytosol)

100. isoheptadecanoyl-phosphatidylserine decarboxylase, EC 4.1.1.65
   proton + Phosphatidylserine (15-methyl-hexadecanoyl, iso-C17) => Carbon dioxide + Phosphatidylethanolamine (15-methyl-hexadecanoyl, iso-C17)  (cytosol)

101. isoheptadecanoyl-phosphatidic acid phosphatase, EC 3.1.3.4
   Water + 1,2-diisoheptadecanoyl-sn-glycerol 3-phosphate (15-methyl-hexadecanoyl, iso-C17) => 1,2-Diisoheptadecanoyl-sn-glycerol + hydrogenphosphate  (cytosol)

102. isoheptadecanoyl-Diacylglycerol kinase, EC 2.7.1.107
   1,2-Diisoheptadecanoyl-sn-glycerol + ATP => ADP + proton + 1,2-diisoheptadecanoyl-sn-glycerol 3-phosphate (15-methyl-hexadecanoyl, iso-C17)  (cytosol)
   Genes: SPB_RS01150 [WP_003105693.1] or SPB_RS00225 or SPB_RS10615 [WP_003104256.1] or SPB_RS02895 [WP_003104835.1]

103. glycerol-3-phosphate cytidylyltransferase, EC 2.7.7.39
   CTP + Glycerol 3-phosphate + proton => CDPglycerol + Diphosphate  (cytosol)

104. Glycerol-3-Phosphate Dehydrogenase (NAD), EC 1.1.1.94
   Glycerol 3-phosphate + Nicotinamide adenine dinucleotide <=> Dihydroxyacetone phosphate + proton + Nicotinamide adenine dinucleotide - reduced  (cytosol)
   Genes: SPB_RS10790 or SPB_RS10790

105. Alkaline Phosphatase, EC 3.1.3.1
   Dihydroxyacetone phosphate + Water => glycerone + hydrogenphosphate  (cytosol)
   Genes: SPB_RS08855 [WP_003105625.1] or SPB_RS01430 [WP_003105988.1] or SPB_RS08855

106. glycerol-3-phosphate dehydrogenase (NADP), EC 1.1.1.94
   Glycerol 3-phosphate + Nicotinamide adenine dinucleotide phosphate => Dihydroxyacetone phosphate + proton + Nicotinamide adenine dinucleotide phosphate - reduced  (cytosol)
   Genes: SPB_RS10790 or SPB_RS10790

107. glycerol-3-phosphate dehydrogenase (ubiquinone-8), EC 1.1.99.5
   Glycerol 3-phosphate + Ubiquinone-8 => Dihydroxyacetone phosphate + Ubiquinol-8  (cytosol)
   Genes: SPB_RS10790 [WP_003103951.1]

108. glycerol 3 phosphate dehydrogenase FAD, EC 1.1.5.3
   Flavin adenine dinucleotide oxidized + Glycerol 3-phosphate => Dihydroxyacetone phosphate + Flavin adenine dinucleotide reduced  (cytosol)
   Genes: SPB_RS10790 [WP_003103951.1]

109. glycerol 3 phosphate oxidase, EC 1.1.3.21
   Glycerol 3-phosphate + O2 => Dihydroxyacetone phosphate + Hydrogen peroxide  (cytosol)
   Genes: glpO [SPB_RS05720] or glpO [WP_003105406.1]

110. apolipoprotein N acyl transferase, EC 2.3.1.-
   Acetyl-CoA + Water + 2,3,4,5-Tetrahydrodipicolinate <=> N Acetyl L 2 amino 6 oxopimelate + Coenzyme A  (cytosol)
   Genes: 873447.3.1944.peg

111. CTP:D-fructose-6-phosphate 1-phosphotransferase
   CTP + D-Fructose 6-phosphate <=> CDP + D-Fructose 1,6-bisphosphate + proton  (cytosol)
   Genes: SPB_RS08995

112. diacylglycerol kinase (n-C12:0), EC 2.7.1.107
   1,2-Diacyl-sn-glycerol (didodecanoyl, n-C12:0) + ATP => ADP + proton + 1,2-didodecanoyl-sn-glycerol 3-phosphate  (cytosol)
   Genes: SPB_RS02895 [WP_003104835.1] or SPB_RS10615 [WP_003104256.1] or SPB_RS01150 [WP_003105693.1] or SPB_RS00225

113. diacylglycerol kinase (n-C14:0), EC 2.7.1.107
   1,2-Diacyl-sn-glycerol (ditetradecanoyl, n-C14:0) + ATP => ADP + proton + 1,2-ditetradecanoyl-sn-glycerol 3-phosphate  (cytosol)
   Genes: SPB_RS02895 [WP_003104835.1] or SPB_RS00225 or SPB_RS01150 [WP_003105693.1] or SPB_RS10615 [WP_003104256.1]

114. diacylglycerol kinase (n-C14:1), EC 2.7.1.107
   1,2-Diacyl-sn-glycerol (ditetradec-7-enoyl, n-C14:1) + ATP => ADP + proton + 1,2-ditetradec-7-enoyl-sn-glycerol 3-phosphate  (cytosol)
   Genes: SPB_RS02895 [WP_003104835.1] or SPB_RS10615 [WP_003104256.1] or SPB_RS01150 [WP_003105693.1] or SPB_RS00225

115. diacylglycerol kinase (n-C16:0), EC 2.7.1.107
   1,2-Diacyl-sn-glycerol (dihexadecanoyl, n-C16:0) + ATP => ADP + proton + 1,2-dihexadecanoyl-sn-glycerol 3-phosphate  (cytosol)
   Genes: SPB_RS02895 [WP_003104835.1] or SPB_RS10615 [WP_003104256.1] or SPB_RS00225 or SPB_RS01150 [WP_003105693.1]

116. diacylglycerol kinase (n-C16:1), EC 2.7.1.107
   1,2-Diacyl-sn-glycerol (dihexadec-9-enoyl, n-C16:1) + ATP => ADP + proton + 1,2-dihexadec-9-enoyl-sn-glycerol 3-phosphate  (cytosol)
   Genes: SPB_RS02895 [WP_003104835.1] or SPB_RS01150 [WP_003105693.1] or SPB_RS00225 or SPB_RS10615 [WP_003104256.1]

117. diacylglycerol kinase (n-C18:0), EC 2.7.1.107
   1,2-Diacyl-sn-glycerol (dioctadecanoyl, n-C18:0) + ATP => ADP + proton + 1,2-dioctadecanoyl-sn-glycerol 3-phosphate  (cytosol)
   Genes: SPB_RS01150 [WP_003105693.1] or SPB_RS00225 or SPB_RS10615 [WP_003104256.1] or SPB_RS02895 [WP_003104835.1]

118. diacylglycerol kinase (n-C18:1), EC 2.7.1.107
   1,2-Diacyl-sn-glycerol (dioctadec-11-enoyl, n-C18:1) + ATP => ADP + proton + 1,2-dioctadec-11-enoyl-sn-glycerol 3-phosphate  (cytosol)
   Genes: SPB_RS10615 [WP_003104256.1] or SPB_RS00225 or SPB_RS01150 [WP_003105693.1] or SPB_RS02895 [WP_003104835.1]

119. Ethanolamine-Phosphate Cytidylyltransferase, EC 2.7.7.14
   (2-Aminoethyl)phosphonate + CTP + proton => CMP-2-aminoethylphosphonate + Diphosphate  (cytosol)
   Genes: SPB_RS07680

120. Glycerophosphodiester Phosphodiesterase (Glycerophosphocholine), EC 3.1.4.2, 3.1.4.46
   sn-Glycero-3-phosphocholine + Water => Choline + Glycerol 3-phosphate + proton  (cytosol)
   Genes: SPB_RS00790 or SPB_RS00790 [WP_003105867.1]

121. Choline dehydrogenase (NADP)
   Choline + Nicotinamide adenine dinucleotide phosphate <=> betaine aldehyde + proton + Nicotinamide adenine dinucleotide phosphate - reduced  (cytosol)
   Genes: adhE [SPB_RS09640] or SPB_RS03820 or SPB_RS09190

122. Choline Kinase, EC 2.7.1.32
   ATP + Choline => ADP + choline phosphate(1-) + proton  (cytosol)
   Genes: mvk [WP_003105664.1] or mvk [SPB_RS01710]

123. Glycerophosphodiester phosphodiesterase (Glycerophosphoethanolamine), EC 3.1.4.46
   sn-Glycero-3-phosphoethanolamine + Water => Ethanolamine + Glycerol 3-phosphate + proton  (cytosol)
   Genes: SPB_RS00790 or SPB_RS00790 [WP_003105867.1]

124. Glycerophosphodiester phosphodiesterase (Glycerophosphoglycerol), EC 3.1.4.46
   Glycerophosphoglycerol + Water => Glycerol 3-phosphate + Glycerol + proton  (cytosol)
   Genes: SPB_RS00790 [WP_003105867.1] or SPB_RS00790

125. anteisopentadecanoyl-Diacylglycerol kinase, EC 2.7.1.107
   1,2-Dianteisopentadecanoyl-sn-glycerol + ATP => ADP + proton + 1,2-dianteisopentadecanoyl-sn-glycerol 3-phosphate (12-methyl-tetradecanoyl, anteiso-C15)  (cytosol)
   Genes: SPB_RS02895 [WP_003104835.1] or SPB_RS10615 [WP_003104256.1] or SPB_RS00225 or SPB_RS01150 [WP_003105693.1]

126. isohexadecanoyl-Diacylglycerol kinase, EC 2.7.1.107
   1,2-Diisohexadecanoyl-sn-glycerol + ATP => ADP + proton + 1,2-diisohexadecanoyl-sn-glycerol 3-phosphate (14-methyl-pentadecanoyl, iso-C16)  (cytosol)
   Genes: SPB_RS01150 [WP_003105693.1] or SPB_RS00225 or SPB_RS10615 [WP_003104256.1] or SPB_RS02895 [WP_003104835.1]

127. isopentadecanoyl-Diacylglycerol kinase, EC 2.7.1.107
   1,2-Diisopentadecanoyl-sn-glycerol + ATP => ADP + proton + 1,2-diisopentadecanoyl-sn-glycerol 3-phosphate (13-methyl-tetradecanoyl, iso-C15)  (cytosol)
   Genes: SPB_RS10615 [WP_003104256.1] or SPB_RS00225 or SPB_RS01150 [WP_003105693.1] or SPB_RS02895 [WP_003104835.1]

128. isotetradecanoyl-Diacylglycerol kinase, EC 2.7.1.107
   1,2-Diisotetradecanoyl-sn-glycerol + ATP => ADP + proton + 1,2-diisotetradecanoyl-sn-glycerol 3-phosphate (12-methyl-tridecanoyl, iso-C14)  (cytosol)
   Genes: SPB_RS10615 [WP_003104256.1] or SPB_RS01150 [WP_003105693.1] or SPB_RS00225 or SPB_RS02895 [WP_003104835.1]

129. Lysolecithin 2,3-acylmutase
   2-Acyl-Sn-Glycero-3-Phosphocholine <=> lysophosphatidylcholine  (cytosol)
   Genes: glmM [WP_003104383.1] or glmM [SPB_RS03910]

130. Phosphoethanolamine Cytidyltransferase, EC 2.7.7.14
   CTP + O-phosphonatoethanaminium(1-) + proton => CDP-ethanolamine(1-) + Diphosphate  (cytosol)
   Genes: SPB_RS07680

131. Alkyl Acylglycerol Phosphoethanolamine Transferase
   1-alkyl 2-acylglycerol + CDP-ethanolamine(1-) + proton => 1-alkyl 2-acylglycerol 3-phosphoethanolamine + CMP + Water  (cytosol)
   Genes: mraY [WP_003105029.1] or mraY [SPB_RS05650]

Genes: fabD, SPB_RS04600, mraY, SPB_RS08855, SPB_RS01430, 873447.3.1944.peg, adhE, SPB_RS03820, SPB_RS09190, mvk, cls, SPB_RS08995, SPB_RS02895, SPB_RS10615, SPB_RS01150, SPB_RS00225, SPB_RS08395, SPB_RS07680, plsY, plsX, SPB_RS10790, glpO, glpK, SPB_RS00790, glmM, SPB_RS08850, pgsA

Subsystem: Glycerophospholipid metabolism